Nucleotide salvage pathway in Butyricimonas synergistica DSM 23225
Subsystem of AGORA 1.03 Butyricimonas synergistica DSM 23225, a genome-scale metabolic model of Butyricimonas synergistica DSM 23225. It holds 3 reactions and 2 genes.

- Guanine + 5-Phospho-alpha-D-ribose 1-diphosphate → GMP + Diphosphate in the cytosol. Guanine Phosphoribosyltransferase (EC 2.4.2.22, 2.4.2.7, 2.4.2.8), encoded by g.29568.CDS.1947.
- Hypoxanthine + 5-Phospho-alpha-D-ribose 1-diphosphate → IMP + Diphosphate in the cytosol. Hypoxanthine Phosphoribosyltransferase (Hypoxanthine) (EC 2.4.2.8), encoded by g.29568.CDS.1947.
- 5-Phospho-alpha-D-ribose 1-diphosphate + uracil → Diphosphate + UMP in the cytosol. uracil phosphoribosyltransferase (EC 2.4.2.9), encoded by unknown gene and g.29568.CDS.675.

Genes: g.29568.CDS.1947, g.29568.CDS.675